De Novo Triacylglycerol Biosynthesis TG(16:0/22:6(4Z,7Z,10Z,13Z,16Z,19Z)/24:1(15Z)) (SMP0089481, PW090501)

Organism: Rattus norvegicus
Category: Metabolic

Description
A triglyceride (TG, triacylglycerol, TAG, or triacylglyceride) is an ester derived from glycerol and three fatty acids. Triglycerides are the main constituents of body fat in humans and other animals, as well as vegetable fat. They are also present in the blood to enable the bidirectional transference of adipose fat and blood glucose from the liver, and are a major component of human skin oils (Wikipedia). De novo biosynthesis of triglycerides is also known as the phosphatidic acid pathway, and it is mainly associated with the liver and adipose tissue. All membrane-localized enzymes are coloured dark green in the image. First, dihydroxyacetone phosphate (or glycerone phosphate) from glycolysis is used by the cytosolic enzyme glycerol-3-phosphate dehydrogenase [NAD(+)] to synthesize sn-glycerol 3-phosphate. Second, the mitochondrial outer membrane enzyme glycerol-3-phosphate acyltransferase esterifies an acyl-group to the sn-1 position of sn-glycerol 3-phosphate to form 1-acyl-sn-glycerol 3-phosphate (lysophosphatidic acid or LPA). The next three steps are localized to the endoplasmic reticulum membrane. The enzyme 1-acyl-sn-glycerol-3-phosphate acyltransferase converts LPA into phosphatidic acid (1,2-diacyl-sn-glycerol 3-phosphate) by esterifying an acyl-group to the sn-2 position of the glycerol backbone. Next, magnesium-dependent phosphatidate phosphatase catalyzes the conversion of phosphatidic acid into diacylglycerol. Last, the enzyme diacylglycerol O-acyltransferase synthesizes triacylglycerol from diacylglycerol and a fatty acyl-CoA.

Reactions
1. NADH + Dihydroxyacetone phosphate + Hydrogen Ion => NAD + Glycerol 3-phosphate; enzyme: Glycerol-3-phosphate dehydrogenase [NAD(+)], cytoplasmic (Gpd1l)
2. Palmityl-CoA + Glycerol 3-phosphate => Coenzyme A + LPA(16:0/0:0); enzyme: Glycerol-3-phosphate acyltransferase 2, mitochondrial (Gpat2)
3. Transport: LPA(16:0/0:0) [Mitochondrial Outer Membrane] => LPA(16:0/0:0) [Endoplasmic Reticulum Membrane]
4. Docosahexaenoyl-CoA + LPA(16:0/0:0) => Coenzyme A + PA(16:0/22:6(4Z,7Z,10Z,13Z,16Z,19Z)); enzyme: 1-acylglycerol-3-phosphate O-acyltransferase 1
5. Water + PA(16:0/22:6(4Z,7Z,10Z,13Z,16Z,19Z)) => DG(16:0/22:6(4Z,7Z,10Z,13Z,16Z,19Z)/0:0) + Phosphate; enzyme: Lipin 2
6. Nervonoyl-CoA + DG(16:0/22:6(4Z,7Z,10Z,13Z,16Z,19Z)/0:0) => Coenzyme A + TG(16:0/22:6(4Z,7Z,10Z,13Z,16Z,19Z)/24:1(15Z)); enzyme: Diacylglycerol O-acyltransferase (Dgat1)

Linked pathways
Glycolysis via Dihydroxyacetone phosphate

Proteins
Glycerol-3-phosphate dehydrogenase [NAD(+)] (Gpd1l, D3ZAP9); Glycerol-3-phosphate acyltransferase 2, mitochondrial (Gpat2, D3ZI76); 1-acylglycerol-3-phosphate O-acyltransferase 1; Lipin 2; Diacylglycerol O-acyltransferase 1 (Dgat1, Q9ERM3)

Metabolites
Coenzyme A; DG(16:0/22:6(4Z,7Z,10Z,13Z,16Z,19Z)/0:0); Dihydroxyacetone phosphate; Docosahexaenoyl-CoA; Glycerol 3-phosphate; Hydrogen Ion; LPA(16:0/0:0); NAD; NADH; Nervonoyl-CoA; PA(16:0/22:6(4Z,7Z,10Z,13Z,16Z,19Z)); Palmityl-CoA; Phosphate; TG(16:0/22:6(4Z,7Z,10Z,13Z,16Z,19Z)/24:1(15Z)); Water